AGORA2 Salmonella enterica subsp enterica serovar Agona str 46 E 09: Steroid metabolism
Organism: Salmonella enterica subsp enterica serovar Agona str 46 E 09
4 reactions and 6 genes.

1. 3alpha,7alpha,24-trihydroxy-5beta-cholestanoyl-CoA oxidoreductase (NAD)
   25(S)-trihydroxycoprostanoyl-CoA + NAD+ <-> 3a,7a-Dihydroxy-5b-24-oxocholestanoyl-CoA + H+ + NADH  (cytosol)
   Genes: SA46_RS22345 or SA46_RS26045

2. cholesterol ester acylhydrolase
   H2O + cholesterol ester <-> R total 2 position + cholesterol + H+  (cytosol)
   Genes: WP_000210991.1

3. 11-Deoxycorticosterone ketol-isomerase
   11-deoxycorticosterone <-> 20-Hydroxy-3-oxopregn-4-en-21-al  (cytosol)
   Genes: SA46_RS17820 or WP_000724126.1

4. Steryl-Sulfatase, EC 3.1.6.2
   3beta-hydroxyandrost-5-en-17-one 3-sulfate(1-) + H2O -> 3beta-hydroxyandrost-5-en-17-one + H+ + sulfate  (cytosol)
   Genes: SA46_RS07930
   KEGG R03404; MetaNetX MNXR104605

Genes: SA46_RS22345, SA46_RS26045, WP_000210991.1, SA46_RS17820, WP_000724126.1, SA46_RS07930